Pathway: Sulfur cycle - Providencia stuartii 2017-45-35
KEGG pathway ptha01320
Organism: Providencia stuartii 2017-45-35 (Prokaryotes > Bacteria > Enterobacteria > Providencia)
Derived from the reference map by orthology, which does not show that the pathway is active here.
Class: Pathway map

Sulfur is one of the six most common chemical elements CHNOPS that constitute living organisms. This map shows a biogeochemical cycle of sulfur compounds and how different microorganisms are responsible for chemical transformations under different environments including atmospheric, hydrospheric and lithospheric environments. Details of chemical reactions and responsible enzymes are shown in map00920 for Sulfur metabolism. Here chemical transformations are represented by KEGG modules, including sulfur reduction from elemental sulfur to hydrogen sulfide by sulfur-reducing bacteria and archaea, sulfide oxidation from hydrogen sulfide to elemental sulfur by sulfur-oxidizing phototrophs, sulfur oxidataion from thiosulfate to sulfate by sulfur-oxidizing chemotrophs, dissimilatory sulfate reduction by sulfate-reducing bacteria and archaea, and assimilatory sulfate reduction by both prokaryotes and eukaryotes excluding animals.

Assimilatory sulfate reduction, sulfate => H2S (module M00176, complete in this genome)
Step 1: Sulfate => Adenylyl sulfate. ATP + Sulfate <=> Diphosphate + Adenylyl sulfate (R00529, EC 2.7.7.4). Catalysed by sulfate adenylyltransferase subunit 1: cysN (OI982_18195); sulfate adenylyltransferase subunit 2: cysD (OI982_18190).
Step 2: Adenylyl sulfate => 3'-Phosphoadenylyl sulfate. ATP + Adenylyl sulfate <=> ADP + 3'-Phosphoadenylyl sulfate (R00509, EC 2.7.1.25). Catalysed by adenylylsulfate kinase: cysC (OI982_18200).
Step 3: 3'-Phosphoadenylyl sulfate => Sulfite. Thioredoxin + 3'-Phosphoadenylyl sulfate <=> Thioredoxin disulfide + Sulfite + Adenosine 3',5'-bisphosphate (R02021, EC 1.8.4.8). Catalysed by phosphoadenosine phosphosulfate reductase: OI982_18155.
Step 4: Sulfite => Hydrogen sulfide. Hydrogen sulfide + 3 NADP+ + 3 H2O <=> Sulfite + 3 NADPH + 3 H+ (R00858, EC 1.8.1.2). Catalysed by sulfite reductase (NADPH) flavoprotein alpha-component: cysJ (OI982_18145); sulfite reductase (NADPH) hemoprotein beta-component: cysI (OI982_18150).

Further reactions
  Hydrogen sulfide => L-Cysteine. O-Acetyl-L-serine + Hydrogen sulfide <=> L-Cysteine + Acetate (R00897, EC 2.5.1.47). Catalysed by cysteine synthase: cysK (OI982_20470).
  Links Tetrathionate and Thiosulfate. Tetrathionate + 2 e- <=> 2 Thiosulfate (R10150). Catalysed by tetrathionate reductase subunit A: ttrA (OI982_05580); tetrathionate reductase subunit B: ttrB (OI982_05590); tetrathionate reductase subunit C: ttrC (OI982_05585).

Modules complete in this genome
  Cysteine biosynthesis, serine => cysteine (M00021)
  Assimilatory sulfate reduction, sulfate => H2S (M00176)
